Porphyrin and chlorophyll metabolism in Chlamydia trachomatis L2b/8200/07
Subsystem of Path2Models BMID000000142329, a genome-scale metabolic model of Chlamydia trachomatis L2b/8200/07. It holds 13 reactions and 20 genes.
The model assigns no subsystems; reactions are grouped by the KEGG pathway of their KEGG reaction, so a group may be only a fragment of its pathway. Arrows are two-way because the pipeline did not curate directions.

reaction | equation | compartment | EC | gene rule | PMID
protoheme ferro-lyase (protoporphyrin-forming) | 2 H(+) + heme b <-> Fe(2+) + Protoporphyrin | intracellular | 4.99.1.1 | L2B8200_00509 or MetaCyc_GJU4_515_MONOMER | -
protoporphyrinogen-IX:oxygen oxidoreductase | 3 hydrogen peroxide + Protoporphyrin <-> protoporphyrinogen(2-) + 3 dioxygen | intracellular | 1.3.3.4 | L2B8200_00789 or MetaCyc_GJU4_790_MONOMER | -
Coproporphyrinogen:oxygen oxidoreductase(decarboxylating) | 2 H(+) + dioxygen + coproporphyrinogen III(4-) <-> 2 CO(2) + 2 H2O + protoporphyrinogen(2-) | intracellular | 1.3.3.3 | L2B8200_00054 or L2B8200_00790 or MetaCyc_GJU4_791_MONOMER | -
coproporphyrinogen-III:S-adenosyl-L-methionine oxidoreductase(decarboxylating) | 2 CO(2) + 2 5'-deoxyadenosine + protoporphyrinogen(2-) + 2 L-methionine zwitterion <-> 2 S-adenosyl-L-methionine + coproporphyrinogen III(4-) | intracellular | 1.3.99.22 | L2B8200_00054 or L2B8200_00790 or MetaCyc_GJU4_55_MONOMER | -
Uroporphyrinogen-III carboxy-lyase | 4 H(+) + uroporphyrinogen III(8-) <-> 4 CO(2) + coproporphyrinogen III(4-) | intracellular | 4.1.1.37 | L2B8200_00791 or MetaCyc_GJU4_792_MONOMER | -
Uroporphyrinogen I carboxy-lyase | 4 H(+) + uroporphyrinogen I <-> 4 CO(2) + coproporphyrinogen I | intracellular | 4.1.1.37 | L2B8200_00791 or MetaCyc_GJU4_792_MONOMER | -
protoporphyrinogen IX:menaquinone oxidoreductase | Protoporphyrin + 3 Menaquinol <-> protoporphyrinogen(2-) + 3 Menaquinone | intracellular | 1.3.5.3 | L2B8200_00789 | -
Hydroxymethylbilane hydro-lyase(cyclizing) | H2O + uroporphyrinogen III(8-) <-> preuroporphyrinogen(8-) | intracellular | 4.2.1.75 | L2B8200_00451 | -
porphobilinogen:(4-[2-carboxyethyl]-3-[carboxymethyl]pyrrol-2-yl)methyltransferase (hydrolysing) | H2O + 4 porphobilinogen(1-) <-> 4 NH4(+) + preuroporphyrinogen(8-) | intracellular | 2.5.1.61, 4.2.1.24, 4.3.1.8 | L2B8200_00304 | -
5-aminolevulinate hydro-lyase (adding 5-aminolevulinate and cyclizing; porphobilinogen-forming) | H(+) + 2 H2O + porphobilinogen(1-) <-> 2 5-aminolevulinate | intracellular | 4.2.1.24 | L2B8200_00664 or MetaCyc_GJU4_667_MONOMER | -
(S)-4-Amino-5-oxopentanoate 4,5-aminomutase | 5-aminolevulinate <-> (S)-4-amino-5-oxopentanoic acid zwitterion | intracellular | 5.4.3.8 | L2B8200_00213 or MetaCyc_GJU4_221_MONOMER | -
L-glutamate-semialdehyde: NADP+ oxidoreductase(L-glutamyl-tRNA(Glu)-forming) | H(+) + NADPH + L-glutamyl-tRNA(Glu) <-> (S)-4-amino-5-oxopentanoic acid zwitterion + NADP(+) + tRNA(Glu) | intracellular | 1.2.1.70 | L2B8200_00696 or MetaCyc_GJU4_699_MONOMER | -
L-glutamate:tRNA(Glu) ligase (AMP-forming) | ATP + L-glutamate + tRNA(Glu) <-> diphosphate(3-) + AMP + L-glutamyl-tRNA(Glu) | intracellular | 6.1.1.17, 6.1.1.24 | L2B8200_00464 or MetaCyc_GJU4_472_MONOMER | -

Genes: L2B8200_00054, L2B8200_00790, MetaCyc_GJU4_55_MONOMER, L2B8200_00509, MetaCyc_GJU4_515_MONOMER, L2B8200_00789, MetaCyc_GJU4_790_MONOMER, L2B8200_00791, MetaCyc_GJU4_792_MONOMER, L2B8200_00451, L2B8200_00304, L2B8200_00664, MetaCyc_GJU4_667_MONOMER, L2B8200_00213, MetaCyc_GJU4_221_MONOMER, L2B8200_00696, MetaCyc_GJU4_699_MONOMER, L2B8200_00464, MetaCyc_GJU4_472_MONOMER, MetaCyc_GJU4_791_MONOMER